Cysteine and methionine metabolism in Corynebacterium urealyticum DSM 7111
Subsystem of 1267754.3 (emmamglass/PATHGENN), a genome-scale metabolic model of Corynebacterium urealyticum DSM 7111. It holds 14 reactions and 16 genes.
The model file names no subsystems; reactions are grouped by the subsystem or pathway that their identifiers have in BiGG, VMH, KEGG or MetaCyc, so a group may be only a fragment of its pathway.
Gene identifiers with a prefix, such as cua:CU7111_1536, appear to be sequence matches in KEGG and can belong to other species.

reaction | equation | compartment | EC | gene rule | PMID
Serine Acetyltransferase | Acetyl-CoA + L-Serine <=> O-Acetyl-L-serine + CoA | cytosol | 2.3.1.30 | cua:CU7111_1536 or mbn:Mboo_1982 or mhz:Metho_0595 | -
Cysteine Synthase | H2S + O-Acetyl-L-serine => Acetate + L-Cysteine | cytosol | 2.5.1.47, 2.5.1.65 | cua:CU7111_1535 | -
L-Cysteine Hydrogen-Sulfide-Lyase (Deaminating; Pyruvate-Forming) | H2O + L-Cysteine => NH3 + Pyruvate + H+ + H2S | cytosol | 4.1.99.1, 4.4.1.1, 4.4.1.28 | cur:cu1343 | -
L-Cystine L-Cysteine-Lyase (Deaminating) | L-Cystine + H2O <=> Thiocysteine + NH3 + Pyruvate | cytosol | 4.4.1.1, 4.4.1.8 | cur:cu1343 | -
3-Mercaptopyruvate:cyanide sulfurtransferase | Mercaptopyruvate + Sulfite <=> Pyruvate + H2S2O3 | cytosol | 2.8.1.2 | cur:cu1802 or bri:FDF13_08965 | -
O-Acetyl-L-Homoserine:Hydrogen Sulfide S-(3-Amino-3-Carboxypropyl)Transferase | O-Acetyl-L-homoserine + H2S => Acetate + Homocysteine | cytosol | 2.5.1.49, 4.2.99.10 | cua:CU7111_0416 | -
5-Methyltetrahydropteroyltriglutamate---Homocysteine S-Methyltransferase | 5-Methyltetrahydropteroyltri-L-glutamate + Homocysteine => Tetrahydropteroyltri-L-glutamate + L-Methionine | cytosol | 2.1.1.14 | cua:CU7111_1704 or cur:cu1584 | -
Methionine Adenosyltransferase | H2O + ATP + L-Methionine => Phosphate + PPi + S-Adenosyl-L-methionine + H+ | cytosol | 2.5.1.6 | cur:cu0975 | -
DNA (cytosine-5-)-methyltransferase | DNA cytosine + S-Adenosyl-L-methionine <=> DNA 5-methylcytosine + S-Adenosyl-homocysteine + H+ | cytosol | 2.1.1.37 | plh:VT85_23895 | -
ADENOSYLHOMOCYSTEINASE-RXN | H2O + S-Adenosyl-homocysteine <=> Homocysteine + Adenosine | cytosol | 3.3.1.1 | cua:CU7111_0471 | -
Beta-cystathionase | (2R)-2-azaniumyl-4-{[(2R)-2-azaniumyl-2-carboxylatoethyl]sulfanyl}butanoate + H2O => Homocysteine + NH3 + Pyruvate | cytosol | 4.4.1.8 | cur:cu1343 | -
Homoserine O-Succinyltransferase | Succinyl-CoA + L-Homoserine => O-Succinyl-L-homoserine + CoA | cytosol | 2.3.1.46 | ssyi:EKG83_28255 or cua:CU7111_0415 | -
Acetyl-CoA:L-homoserine O-acetyltransferase | Acetyl-CoA + L-Homoserine => CoA + O-Acetyl-L-homoserine | cytosol | 2.3.1.31 | ssyi:EKG83_28255 or cua:CU7111_0415 | -
(R)-2-hydroxyacid:NAD+ oxidoreductase | (2R)-3-Sulfolactate + NAD <=> 3-Sulfopyruvate + NADH + H+ | cytosol | 1.1.1.272, 1.1.1.337 | cua:CU7111_1356 | -

Genes: cua:CU7111_1536, mbn:Mboo_1982, mhz:Metho_0595, cua:CU7111_1535, cur:cu1343, cur:cu0975, cua:CU7111_0416, cua:CU7111_1704, cur:cu1584, plh:VT85_23895, cur:cu1802, bri:FDF13_08965, ssyi:EKG83_28255, cua:CU7111_0415, cua:CU7111_1356, cua:CU7111_0471